Glycerophospholipid metabolism in Streptococcus pneumoniae PNI0010
Subsystem of AGORA2 Streptococcus pneumoniae PNI0010, a genome-scale metabolic model of Streptococcus pneumoniae PNI0010, version 2.01. It holds 123 reactions and 15 genes.

1. 14-methyl-hexa-decanoyl-ACP[acyl-carrier-protein] transferase, EC 2.3.1.180
   14-methyl-hexa-decanoyl-ACP + Coenzyme A <-> acyl carrier protein + fa12coa,Anteiso-C17:0 CoA Anteisoheptadecanoyl-CoA  (cytosol)
   Genes: PNI0010_RS11635
   MetaNetX MNXR53361

2. 2-methylbutanoyl-CoA[acyl-carrier-protein] transferase, EC 2.3.1.180
   2-methylbutanoyl-CoA(4-) + acyl carrier protein <-> 2-methylbutanoyl-ACP,2-methylbutyryl-ACP + Coenzyme A  (cytosol)
   Genes: PNI0010_RS11635
   MetaNetX MNXR53357

3. 12-methyl-tetra-decanoyl-ACP[acyl-carrier-protein] transferase, EC 2.3.1.180
   12-methyl-tetra-decanoyl-ACP + Coenzyme A <-> acyl carrier protein + fa4coa,Anteiso-C15:0 CoA Anteisopentadecanoyl-CoA  (cytosol)
   Genes: PNI0010_RS11635
   MetaNetX MNXR53360

4. 2-methylpropionyl-CoA[acyl-carrier-protein] transferase, EC 2.3.1.180
   acyl carrier protein + isobutyryl-CoA(4-) <-> 2-methylpropionyl-ACP,isobutyryl-ACP + Coenzyme A  (cytosol)
   Genes: PNI0010_RS11635
   MetaNetX MNXR53359

5. 14-methyl-pentadecanoyl-ACP[acyl-carrier-protein] transferase, EC 2.3.1.180
   14-methyl-pentadecanoyl-ACP + Coenzyme A <-> acyl carrier protein + fa6coa,Iso-C16:0 CoA Isohexadecanoyl-CoA  (cytosol)
   Genes: PNI0010_RS11635
   MetaNetX MNXR53365

6. 15-methyl-hexa-decanoyl-ACP[acyl-carrier-protein] transferase, EC 2.3.1.180
   15-methyl-hexa-decanoyl-ACP + Coenzyme A <-> acyl carrier protein + fa11coa, Iso-C17:0 CoA Isoheptadecanoyl-CoA  (cytosol)
   Genes: PNI0010_RS11635
   MetaNetX MNXR53363

7. 13-methyl-tetra-decanoyl-ACP[acyl-carrier-protein] transferase, EC 2.3.1.180
   13-methyl-tetra-decanoyl-ACP + Coenzyme A <-> acyl carrier protein + fa3coa,Iso-C15:0 CoA Isopentadecanoyl-CoA  (cytosol)
   Genes: PNI0010_RS11635
   MetaNetX MNXR53362

8. 12-methyl-tridecanoyl-ACP[acyl-carrier-protein] transferase, EC 2.3.1.180
   12-methyl-tridecanoyl-ACP + Coenzyme A <-> acyl carrier protein + fa1coa,Iso-C14:0 CoA Isotetradecanoyl-CoA  (cytosol)
   Genes: PNI0010_RS11635
   MetaNetX MNXR53364

9. 3-methylbutanoyl-CoA[acyl-carrier-protein] transferase, EC 2.3.1.180
   acyl carrier protein + Isovaleryl-CoA <-> 3-methylbutanoyl-ACP,isovaleryl-ACP + Coenzyme A  (cytosol)
   Genes: PNI0010_RS11635
   MetaNetX MNXR53358

10. hexadecanoyl-ACP[acyl-carrier-protein] transferase, EC 2.3.1.180
   Coenzyme A + Palmitoyl-ACP (n-C16:0ACP) <-> acyl carrier protein + Palmitoyl-CoA (n-C16:0CoA)  (cytosol)
   Genes: PNI0010_RS11635
   MetaNetX MNXR78083

11. stearyl-ACP[acyl-carrier-protein] transferase, EC 2.3.1.180
   Coenzyme A + Octadecanoyl-ACP (n-C18:0ACP) <-> acyl carrier protein + Stearoyl-CoA (n-C18:0CoA)  (cytosol)
   Genes: PNI0010_RS11635
   MetaNetX MNXR53368

12. tetradecanoyl-ACP[acyl-carrier-protein] transferase, EC 2.3.1.180
   Coenzyme A + Myristoyl-ACP (n-C14:0ACP) <-> acyl carrier protein + Tetradecanoyl-CoA (n-C14:0CoA)  (cytosol)
   Genes: PNI0010_RS11635
   MetaNetX MNXR53366

13. myristoyl-1-acylglycerol-3-phosphate O-acyltransferase, EC 2.3.1.51
   1-tetradecanoyl-sn-glycerol 3-phosphate + Tetradecanoyl-CoA (n-C14:0CoA) -> Coenzyme A + 1,2-ditetradecanoyl-sn-glycerol 3-phosphate  (cytosol)
   Genes: PNI0010_RS08140
   MetaNetX MNXR94333

14. CDP-diacylglycerol synthetase (n-C14:0), EC 2.7.7.41
   CTP + proton + 1,2-ditetradecanoyl-sn-glycerol 3-phosphate -> CDP-1,2-ditetradecanoylglycerol + Diphosphate  (cytosol)
   Genes: PNI0010_RS05485
   MetaNetX MNXR82152

15. Phosphatidylglycerol synthase (n-C14:0), EC 2.7.8.5
   CDP-1,2-ditetradecanoylglycerol + Glycerol 3-phosphate -> CMP + proton + Phosphatidylglycerophosphate (ditetradecanoyl, n-C14:0)  (cytosol)
   Genes: PNI0010_RS10270
   MetaNetX MNXR69693

16. phosphatidylglycerol phosphate phosphatase (n-C14:0), EC 3.1.3.27
   Water + Phosphatidylglycerophosphate (ditetradecanoyl, n-C14:0) -> Phosphatidylglycerol (ditetradecanoyl, n-C14:0) + hydrogenphosphate  (cytosol)
   Genes: PNI0010_RS03990
   MetaNetX MNXR94243

17. myristoyl-cardiolipin synthase, EC 2.7.8.-
   2 Phosphatidylglycerol (ditetradecanoyl, n-C14:0) <-> cardiolipin (tetratetradecanoyl, n-C14:0) + Glycerol  (cytosol)
   Genes: PNI0010_RS05190
   MetaNetX MNXR94338

18. palmitoyl-cardiolipin synthase, EC 2.7.8.-
   2 Phosphatidylglycerol (dihexadecanoyl, n-C16:0) <-> cardiolipin (tetrahexadecanoyl, n-C16:0) + Glycerol  (cytosol)
   Genes: PNI0010_RS05190
   MetaNetX MNXR80553

19. stearoyl-cardiolipin synthase, EC 2.7.8.-
   2 Phosphatidylglycerol (dioctadecanoyl, n-C18:0) <-> cardiolipin (tetraoctadecanoyl, n-C18:0) + Glycerol  (cytosol)
   Genes: PNI0010_RS05190
   MetaNetX MNXR80555

20. anteisopentadecanoyl-cardiolipin synthase, EC 2.7.8.-
   2 Phosphatidylglycerol (12-methyl-tetradecanoyl, anteiso-C15) <-> cardiolipin (12-methyl-tetradecanoyl, anteiso-C15) + Glycerol  (cytosol)
   Genes: PNI0010_RS05190
   MetaNetX MNXR80560

21. anteisoheptadecanoyl-cardiolipin synthase, EC 2.7.8.-
   2 Phosphatidylglycerol (14-methyl-hexadecanoyl, anteiso-C17) <-> cardiolipin (14-methyl-hexadecanoyl, anteiso-C17) + Glycerol  (cytosol)
   Genes: PNI0010_RS05190
   MetaNetX MNXR80557

22. isotetradecanoyl-cardiolipin synthase, EC 2.7.8.-
   2 Phosphatidylglycerol (12-methyltridecanoyl, iso-C14) <-> cardiolipin (12-methyl-tridecanoyl, iso-C14) + Glycerol  (cytosol)
   Genes: PNI0010_RS05190
   MetaNetX MNXR80558

23. isopentadecanoyl-cardiolipin synthase, EC 2.7.8.-
   2 Phosphatidylglycerol (13-methyltetradecanoyl, iso-C15) <-> cardiolipin (13-methyl-tetradecanoyl, iso-C15) + Glycerol  (cytosol)
   Genes: PNI0010_RS05190
   MetaNetX MNXR80559

24. isohexadecanoyl-cardiolipin synthase, EC 2.7.8.-
   2 Phosphatidylglycerol (14-methylpentadecanoyl, iso-C16) <-> cardiolipin (14-methyl-pentadecanoyl, iso-C16) + Glycerol  (cytosol)
   Genes: PNI0010_RS05190
   MetaNetX MNXR80561

25. isoheptadecanoyl-cardiolipin synthase, EC 2.7.8.-
   2 Phosphatidylglycerol (15-methyl-hexadecanoyl, iso-C17) <-> cardiolipin (15-methyl-hexadecanoyl, iso-C17) + Glycerol  (cytosol)
   Genes: PNI0010_RS05190
   MetaNetX MNXR80556

26. Glycerol dehydrogenase, EC 1.1.1.6
   Glycerol + Nicotinamide adenine dinucleotide -> glycerone + proton + Nicotinamide adenine dinucleotide - reduced  (cytosol)
   Genes: PNI0010_RS05450
   MetaNetX MNXR69172

27. Glycerol Kinase, EC 2.7.1.30
   ATP + Glycerol -> ADP + Glycerol 3-phosphate + proton  (cytosol)
   Genes: PNI0010_RS10100
   Rhea 21647; KEGG R00847; MetaNetX MNXR100348

28. glycerol-3-phosphate acyltransferase (C12:0), EC 2.3.1.15
   Dodecanoyl-ACP (n-C12:0ACP) + Glycerol 3-phosphate -> 1-acyl-sn-glycerol 3-phosphate(2-) + acyl carrier protein  (cytosol)
   Genes: PNI0010_RS11985 and PNI0010_RS04455
   MetaNetX MNXR55513

29. 1-tetradecanoyl-sn-glycerol 3-phosphate O-acyltransferase (n-C12:0), EC 2.3.1.51
   1-acyl-sn-glycerol 3-phosphate(2-) + Dodecanoyl-ACP (n-C12:0ACP) -> acyl carrier protein + 1,2-didodecanoyl-sn-glycerol 3-phosphate  (cytosol)
   Genes: PNI0010_RS08140
   MetaNetX MNXR68311

30. CDP-diacylglycerol synthetase (n-C12:0), EC 2.7.7.41
   CTP + proton + 1,2-didodecanoyl-sn-glycerol 3-phosphate -> CDP-1,2-didodecanoylglycerol + Diphosphate  (cytosol)
   Genes: PNI0010_RS05485
   MetaNetX MNXR68647

31. Phosphatidylglycerol synthase (n-C12:0), EC 2.7.8.5
   CDP-1,2-didodecanoylglycerol + Glycerol 3-phosphate -> CMP + proton + Phosphatidylglycerophosphate (didodecanoyl, n-C12:0)  (cytosol)
   Genes: PNI0010_RS10270
   MetaNetX MNXR69692

32. phosphatidylglycerol phosphate phosphatase (n-C14:0), EC 3.1.3.27
   Water + Phosphatidylglycerophosphate (didodecanoyl, n-C12:0) -> Phosphatidylglycerol (didodecanoyl, n-C12:0) + hydrogenphosphate  (cytosol)
   Genes: PNI0010_RS03990
   MetaNetX MNXR69680

33. glycerol-3-phosphate acyltransferase (C14:0), EC 2.3.1.15
   Glycerol 3-phosphate + Myristoyl-ACP (n-C14:0ACP) -> 1-tetradecanoyl-sn-glycerol 3-phosphate + acyl carrier protein  (cytosol)
   Genes: PNI0010_RS04455 and PNI0010_RS11985
   MetaNetX MNXR69065

34. 1-tetradecanoyl-sn-glycerol 3-phosphate O-acyltransferase (n-C14:0), EC 2.3.1.51
   1-tetradecanoyl-sn-glycerol 3-phosphate + Myristoyl-ACP (n-C14:0ACP) -> acyl carrier protein + 1,2-ditetradecanoyl-sn-glycerol 3-phosphate  (cytosol)
   Genes: PNI0010_RS08140
   MetaNetX MNXR81582

35. glycerol-3-phosphate acyltransferase (C14:1), EC 2.3.1.15
   Glycerol 3-phosphate + cis-tetradec-7-enoyl-[acyl-carrier protein] (n-C14:1) -> 1-tetradec-7-enoyl-sn-glycerol 3-phosphate + acyl carrier protein  (cytosol)
   Genes: PNI0010_RS04455 and PNI0010_RS11985
   MetaNetX MNXR69066

36. 1-tetradec-7-enoyl-sn-glycerol 3-phosphate O-acyltransferase (n-C14:1), EC 2.3.1.51
   1-tetradec-7-enoyl-sn-glycerol 3-phosphate + cis-tetradec-7-enoyl-[acyl-carrier protein] (n-C14:1) -> acyl carrier protein + 1,2-ditetradec-7-enoyl-sn-glycerol 3-phosphate  (cytosol)
   Genes: PNI0010_RS08140
   MetaNetX MNXR68313

37. CDP-diacylglycerol synthetase (n-C14:1), EC 2.7.7.41
   CTP + proton + 1,2-ditetradec-7-enoyl-sn-glycerol 3-phosphate -> CDP-1,2-ditetradec-7-enoylglycerol + Diphosphate  (cytosol)
   Genes: PNI0010_RS05485
   MetaNetX MNXR68649

38. Phosphatidylglycerol synthase (n-C14:1), EC 2.7.8.5
   CDP-1,2-ditetradec-7-enoylglycerol + Glycerol 3-phosphate -> CMP + proton + Phosphatidylglycerophosphate (ditetradec-7-enoyl, n-C14:1)  (cytosol)
   Genes: PNI0010_RS10270
   MetaNetX MNXR69694

39. phosphatidylglycerol phosphate phosphatase (n-C14:1), EC 3.1.3.27
   Water + Phosphatidylglycerophosphate (ditetradec-7-enoyl, n-C14:1) -> Phosphatidylglycerol (ditetradec-7-enoyl, n-C14:1) + hydrogenphosphate  (cytosol)
   Genes: PNI0010_RS03990
   MetaNetX MNXR94244

40. glycerol-3-phosphate acyltransferase (C16:0), EC 2.3.1.15
   Glycerol 3-phosphate + Palmitoyl-ACP (n-C16:0ACP) -> 1-hexadecanoyl-sn-glycerol 3-phosphate + acyl carrier protein  (cytosol)
   Genes: PNI0010_RS04455 and PNI0010_RS11985
   MetaNetX MNXR69067

41. palmitoyl-1-acylglycerol-3-phosphate O-acyltransferase, EC 2.3.1.51
   1-hexadecanoyl-sn-glycerol 3-phosphate + Palmitoyl-CoA (n-C16:0CoA) -> Coenzyme A + 1,2-dihexadecanoyl-sn-glycerol 3-phosphate  (cytosol)
   Genes: PNI0010_RS08140
   MetaNetX MNXR94332

42. CDP-diacylglycerol synthetase (n-C16:0), EC 2.7.7.41
   CTP + proton + 1,2-dihexadecanoyl-sn-glycerol 3-phosphate -> CDP-1,2-dihexadecanoylglycerol + Diphosphate  (cytosol)
   Genes: PNI0010_RS05485
   MetaNetX MNXR82153

43. Phosphatidylglycerol synthase (n-C16:0), EC 2.7.8.5
   CDP-1,2-dihexadecanoylglycerol + Glycerol 3-phosphate -> CMP + proton + Phosphatidylglycerophosphate (dihexadecanoyl, n-C16:0)  (cytosol)
   Genes: PNI0010_RS10270
   MetaNetX MNXR69695

44. phosphatidylglycerol phosphate phosphatase (n-C16:0), EC 3.1.3.27
   Water + Phosphatidylglycerophosphate (dihexadecanoyl, n-C16:0) -> Phosphatidylglycerol (dihexadecanoyl, n-C16:0) + hydrogenphosphate  (cytosol)
   Genes: PNI0010_RS03990
   MetaNetX MNXR69683

45. 1-hexadecanoyl-sn-glycerol 3-phosphate O-acyltransferase (n-C16:0), EC 2.3.1.51
   1-hexadecanoyl-sn-glycerol 3-phosphate + Palmitoyl-ACP (n-C16:0ACP) -> acyl carrier protein + 1,2-dihexadecanoyl-sn-glycerol 3-phosphate  (cytosol)
   Genes: PNI0010_RS08140
   MetaNetX MNXR81583

46. glycerol-3-phosphate acyltransferase (C16:1), EC 2.3.1.15
   Glycerol 3-phosphate + cis-hexadec-9-enoyl-[acyl-carrier protein] (n-C16:1) -> 1-hexadec-9-enoyl-sn-glycerol 3-phosphate + acyl carrier protein  (cytosol)
   Genes: PNI0010_RS04455 and PNI0010_RS11985
   MetaNetX MNXR82925

47. 1-hexadec-7-enoyl-sn-glycerol 3-phosphate O-acyltransferase (n-C16:1), EC 2.3.1.51
   1-hexadec-9-enoyl-sn-glycerol 3-phosphate + cis-hexadec-9-enoyl-[acyl-carrier protein] (n-C16:1) -> acyl carrier protein + 1,2-dihexadec-9-enoyl-sn-glycerol 3-phosphate  (cytosol)
   Genes: PNI0010_RS08140
   MetaNetX MNXR81585

48. CDP-diacylglycerol synthetase (n-C16:1), EC 2.7.7.41
   CTP + proton + 1,2-dihexadec-9-enoyl-sn-glycerol 3-phosphate -> CDP-1,2-dihexadec-9-enoylglycerol + Diphosphate  (cytosol)
   Genes: PNI0010_RS05485
   MetaNetX MNXR68652

49. Phosphatidylglycerol synthase (n-C16:1), EC 2.7.8.5
   CDP-1,2-dihexadec-9-enoylglycerol + Glycerol 3-phosphate -> CMP + proton + Phosphatidylglycerophosphate (dihexadec-9-enoyl, n-C16:1)  (cytosol)
   Genes: PNI0010_RS10270
   MetaNetX MNXR69697

50. phosphatidylglycerol phosphate phosphatase (n-C16:1), EC 3.1.3.27
   Water + Phosphatidylglycerophosphate (dihexadec-9-enoyl, n-C16:1) -> Phosphatidylglycerol (dihexadec-9-enoyl, n-C16:1) + hydrogenphosphate  (cytosol)
   Genes: PNI0010_RS03990
   MetaNetX MNXR69685

51. glycerol-3-phosphate acyltransferase (C18:0), EC 2.3.1.15
   Glycerol 3-phosphate + Octadecanoyl-ACP (n-C18:0ACP) -> 1-octadecanoyl-sn-glycerol 3-phosphate + acyl carrier protein  (cytosol)
   Genes: PNI0010_RS04455 and PNI0010_RS11985
   MetaNetX MNXR82926

52. stearoyl-1-acylglycerol-3-phosphate O-acyltransferase, EC 2.3.1.51
   1-octadecanoyl-sn-glycerol 3-phosphate + Stearoyl-CoA (n-C18:0CoA) -> Coenzyme A + 1,2-dioctadecanoyl-sn-glycerol 3-phosphate  (cytosol)
   Genes: PNI0010_RS08140
   MetaNetX MNXR94334

53. CDP-diacylglycerol synthetase (n-C18:0), EC 2.7.7.41
   CTP + proton + 1,2-dioctadecanoyl-sn-glycerol 3-phosphate -> CDP-1,2-dioctadecanoylglycerol + Diphosphate  (cytosol)
   Genes: PNI0010_RS05485
   MetaNetX MNXR82154

54. Phosphatidylglycerol synthase (n-C18:0), EC 2.7.8.5
   CDP-1,2-dioctadecanoylglycerol + Glycerol 3-phosphate -> CMP + proton + Phosphatidylglycerophosphate (dioctadecanoyl, n-C18:0)  (cytosol)
   Genes: PNI0010_RS10270
   MetaNetX MNXR69698

55. phosphatidylglycerol phosphate phosphatase (n-C18:0), EC 3.1.3.27
   Water + Phosphatidylglycerophosphate (dioctadecanoyl, n-C18:0) -> Phosphatidylglycerol (dioctadecanoyl, n-C18:0) + hydrogenphosphate  (cytosol)
   Genes: PNI0010_RS03990
   MetaNetX MNXR69686

56. Phosphatidylserine syntase (n-C18:0), EC 2.7.8.8
   CDP-1,2-dioctadecanoylglycerol + L-serine -> CMP + proton + phosphatidylserine (dioctadecanoyl, n-C18:0)  (cytosol)
   MetaNetX MNXR69817

57. Phosphatidylserine decarboxylase (n-C18:0), EC 4.1.1.65
   proton + phosphatidylserine (dioctadecanoyl, n-C18:0) -> Carbon dioxide + phosphatidylethanolamine (dioctadecanoyl, n-C18:0)  (cytosol)
   MetaNetX MNXR69806

58. Phosphatidate phosphatase (n-C18:0), EC 3.1.3.4
   Water + 1,2-dioctadecanoyl-sn-glycerol 3-phosphate -> 1,2-Diacyl-sn-glycerol (dioctadecanoyl, n-C18:0) + hydrogenphosphate  (cytosol)
   MetaNetX MNXR94236

59. diacylglycerol kinase (n-C18:0), EC 2.7.1.107
   1,2-Diacyl-sn-glycerol (dioctadecanoyl, n-C18:0) + ATP -> ADP + proton + 1,2-dioctadecanoyl-sn-glycerol 3-phosphate  (cytosol)
   Genes: PNI0010_RS12585
   MetaNetX MNXR94183

60. 1-octadecanoyl-sn-glycerol 3-phosphate O-acyltransferase (n-C18:0), EC 2.3.1.51
   1-octadecanoyl-sn-glycerol 3-phosphate + Octadecanoyl-ACP (n-C18:0ACP) -> acyl carrier protein + 1,2-dioctadecanoyl-sn-glycerol 3-phosphate  (cytosol)
   Genes: PNI0010_RS08140
   MetaNetX MNXR81586

61. glycerol-3-phosphate acyltransferase (C18:1), EC 2.3.1.15
   Glycerol 3-phosphate + cis-octadec-11-enoyl-[acyl-carrier protein] (n-C18:1) -> 1-octadec-11-enoyl-sn-glycerol 3-phosphate + acyl carrier protein  (cytosol)
   Genes: PNI0010_RS11985 and PNI0010_RS04455
   MetaNetX MNXR82928

62. 1-octadec-7-enoyl-sn-glycerol 3-phosphate O-acyltransferase (n-C18:1), EC 2.3.1.51
   1-octadec-11-enoyl-sn-glycerol 3-phosphate + cis-octadec-11-enoyl-[acyl-carrier protein] (n-C18:1) -> acyl carrier protein + 1,2-dioctadec-11-enoyl-sn-glycerol 3-phosphate  (cytosol)
   Genes: PNI0010_RS08140
   MetaNetX MNXR81588

63. CDP-diacylglycerol synthetase (n-C18:1), EC 2.7.7.41
   CTP + proton + 1,2-dioctadec-11-enoyl-sn-glycerol 3-phosphate -> CDP-1,2-dioctadec-11-enoylglycerol + Diphosphate  (cytosol)
   Genes: PNI0010_RS05485
   MetaNetX MNXR68654

64. Phosphatidylglycerol synthase (n-C18:1), EC 2.7.8.5
   CDP-1,2-dioctadec-11-enoylglycerol + Glycerol 3-phosphate -> CMP + proton + Phosphatidylglycerophosphate (dioctadec-11-enoyl, n-C18:1)  (cytosol)
   Genes: PNI0010_RS10270
   MetaNetX MNXR69699

65. phosphatidylglycerol phosphate phosphatase (n-C18:1), EC 3.1.3.27
   Water + Phosphatidylglycerophosphate (dioctadec-11-enoyl, n-C18:1) -> Phosphatidylglycerol (dioctadec-11-enoyl, n-C18:1) + hydrogenphosphate  (cytosol)
   Genes: PNI0010_RS03990
   MetaNetX MNXR69687

66. anteisopentadecanoyl-glycerol-3-phosphate O-acyltransferase, EC 2.3.1.15
   fa4coa,Anteiso-C15:0 CoA Anteisopentadecanoyl-CoA + Glycerol 3-phosphate + proton -> 1-anteisopentadecanoyl-sn-glycerol 3-phosphate (12-methyl-tetradecanoyl, anteiso-C15) + Coenzyme A  (cytosol)
   Genes: PNI0010_RS11985 and PNI0010_RS04455
   MetaNetX MNXR28666

67. anteisopentadecanoyl-1-acylglycerol-3-phosphate O-acyltransferase, EC 2.3.1.51
   1-anteisopentadecanoyl-sn-glycerol 3-phosphate (12-methyl-tetradecanoyl, anteiso-C15) + fa4coa,Anteiso-C15:0 CoA Anteisopentadecanoyl-CoA -> Coenzyme A + proton + 1,2-dianteisopentadecanoyl-sn-glycerol 3-phosphate (12-methyl-tetradecanoyl, anteiso-C15)  (cytosol)
   Genes: PNI0010_RS08140
   MetaNetX MNXR28675

68. anteisopentadecanoyl-phosphatidate cytidylyltransferase, EC 2.7.7.41
   CTP + proton + 1,2-dianteisopentadecanoyl-sn-glycerol 3-phosphate (12-methyl-tetradecanoyl, anteiso-C15) -> CDP-1,2-dianteisopentadecanoylglycerol (12-methyl-tetradecanoyl, anteiso-C15) + Diphosphate  (cytosol)
   Genes: PNI0010_RS05485
   MetaNetX MNXR80505

69. anteisopentadecanoyl-CDPdiacylglycerolsn-glycerol-3-phosphate 3-phosphatidyltransferase, EC 2.7.8.5
   CDP-1,2-dianteisopentadecanoylglycerol (12-methyl-tetradecanoyl, anteiso-C15) + Glycerol 3-phosphate -> CMP + proton + Phosphatidylglycerophosphate (12-methyl-tetradecanoyl, anteiso-C15)  (cytosol)
   Genes: PNI0010_RS10270
   MetaNetX MNXR28720

70. anteisopentadecanoyl-Phosphatidylglycerophosphate phosphohydrolase, EC 3.1.3.27
   Water + Phosphatidylglycerophosphate (12-methyl-tetradecanoyl, anteiso-C15) -> Phosphatidylglycerol (12-methyl-tetradecanoyl, anteiso-C15) + hydrogenphosphate  (cytosol)
   Genes: PNI0010_RS03990
   MetaNetX MNXR28726

71. anteisoheptadecanoyl-glycerol-3-phosphate O-acyltransferase, EC 2.3.1.15
   fa12coa,Anteiso-C17:0 CoA Anteisoheptadecanoyl-CoA + Glycerol 3-phosphate -> 1-anteisoheptadecanoyl-sn-glycerol 3-phosphate (14-methyl-hexadecanoyl, anteiso-C17) + Coenzyme A  (cytosol)
   Genes: PNI0010_RS04455 and PNI0010_RS11985
   MetaNetX MNXR28663

72. anteisoheptadecanoyl-1-acylglycerol-3-phosphate O-acyltransferase, EC 2.3.1.51
   1-anteisoheptadecanoyl-sn-glycerol 3-phosphate (14-methyl-hexadecanoyl, anteiso-C17) + fa12coa,Anteiso-C17:0 CoA Anteisoheptadecanoyl-CoA -> Coenzyme A + 1,2-dianteisoheptadecanoyl-sn-glycerol 3-phosphate (14-methyl-hexadecanoyl, anteiso-C17)  (cytosol)
   Genes: PNI0010_RS08140
   MetaNetX MNXR28671

73. anteisoheptadecanoyl-phosphatidate cytidylyltransferase, EC 2.7.7.41
   CTP + proton + 1,2-dianteisoheptadecanoyl-sn-glycerol 3-phosphate (14-methyl-hexadecanoyl, anteiso-C17) -> CDP-1,2-dianteisoheptadecanoylglycerol (14-methyl-hexadecanoyl, anteiso-C17) + Diphosphate  (cytosol)
   Genes: PNI0010_RS05485
   MetaNetX MNXR80502

74. anteisoheptadecanoyl-CDPdiacylglycerolsn-glycerol-3-phosphate 3-phosphatidyltransferase, EC 2.7.8.5
   CDP-1,2-dianteisoheptadecanoylglycerol (14-methyl-hexadecanoyl, anteiso-C17) + Glycerol 3-phosphate -> CMP + proton + Phosphatidylglycerophosphate (14-methyl-hexadecanoyl, anteiso-C17)  (cytosol)
   Genes: PNI0010_RS10270
   MetaNetX MNXR28717

75. anteisoheptadecanoyl-Phosphatidylglycerophosphate phosphohydrolase, EC 3.1.3.27
   Water + Phosphatidylglycerophosphate (14-methyl-hexadecanoyl, anteiso-C17) -> Phosphatidylglycerol (14-methyl-hexadecanoyl, anteiso-C17) + hydrogenphosphate  (cytosol)
   Genes: PNI0010_RS03990
   MetaNetX MNXR28723

76. anteisoheptadecanoyl-CDPdiacylglycerol-serine O-phosphatidyltransferase, EC 2.7.8.8
   CDP-1,2-dianteisoheptadecanoylglycerol (14-methyl-hexadecanoyl, anteiso-C17) + L-serine -> CMP + proton + Phosphatidylserine (14-methyl-hexadecanoyl, anteiso-C17)  (cytosol)
   MetaNetX MNXR28684

77. anteisoheptadecanoyl-phosphatidylserine decarboxylase, EC 4.1.1.65
   proton + Phosphatidylserine (14-methyl-hexadecanoyl, anteiso-C17) -> Carbon dioxide + Phosphatidylethanolamine (14-methyl-hexadecanoyl, anteiso-C17)  (cytosol)
   MetaNetX MNXR28690

78. anteisoheptadecanoyl-phosphatidic acid phosphatase, EC 3.1.3.4
   Water + 1,2-dianteisoheptadecanoyl-sn-glycerol 3-phosphate (14-methyl-hexadecanoyl, anteiso-C17) -> 1,2-Dianteisoheptadecanoyl-sn-glycerol + hydrogenphosphate  (cytosol)
   MetaNetX MNXR28696

79. anteisoheptadecanoyl-UDP-glucosyltransferase (monoglucosyl)
   1,2-Dianteisoheptadecanoyl-sn-glycerol + UDPglucose <-> proton + Monoglucosyl-1,2 dianteisoheptadecanoylglycerol + UDP  (cytosol)
   MetaNetX MNXR80529

80. anteisoheptadecanoyl-UDP-glucosyltransferase (diglucosyl)
   Monoglucosyl-1,2 dianteisoheptadecanoylglycerol + UDPglucose <-> Diglucosyl-1,2 dianteisoheptadecanoylglycerol + proton + UDP  (cytosol)
   MetaNetX MNXR80520

81. anteisoheptadecanoyl-Diacylglycerol kinase, EC 2.7.1.107
   1,2-Dianteisoheptadecanoyl-sn-glycerol + ATP -> ADP + proton + 1,2-dianteisoheptadecanoyl-sn-glycerol 3-phosphate (14-methyl-hexadecanoyl, anteiso-C17)  (cytosol)
   Genes: PNI0010_RS12585
   MetaNetX MNXR28711

82. isotetradecanoyl-glycerol-3-phosphate O-acyltransferase, EC 2.3.1.15
   Glycerol 3-phosphate + proton + fa1coa,Iso-C14:0 CoA Isotetradecanoyl-CoA -> 1-isotetradecanoyl-sn-glycerol 3-phosphate (12-methyl-tridecanoyl, iso-C14) + Coenzyme A  (cytosol)
   Genes: PNI0010_RS04455 and PNI0010_RS11985
   MetaNetX MNXR28664

83. isotetradecanoyl-1-acylglycerol-3-phosphate O-acyltransferase, EC 2.3.1.51
   1-isotetradecanoyl-sn-glycerol 3-phosphate (12-methyl-tridecanoyl, iso-C14) + fa1coa,Iso-C14:0 CoA Isotetradecanoyl-CoA -> Coenzyme A + proton + 1,2-diisotetradecanoyl-sn-glycerol 3-phosphate (12-methyl-tridecanoyl, iso-C14)  (cytosol)
   Genes: PNI0010_RS08140
   MetaNetX MNXR28673

84. isotetradecanoyl-phosphatidate cytidylyltransferase, EC 2.7.7.41
   CTP + proton + 1,2-diisotetradecanoyl-sn-glycerol 3-phosphate (12-methyl-tridecanoyl, iso-C14) -> CDP-1,2-diisotetradecanoylglycerol (12-methyl-tridecanoyl, iso-C14) + Diphosphate  (cytosol)
   Genes: PNI0010_RS05485
   MetaNetX MNXR80503

85. isotetradecanoyl-CDPdiacylglycerolsn-glycerol-3-phosphate 3-phosphatidyltransferase, EC 2.7.8.5
   CDP-1,2-diisotetradecanoylglycerol (12-methyl-tridecanoyl, iso-C14) + Glycerol 3-phosphate -> CMP + proton + Phosphatidylglycerophosphate (12-methyltridecanoyl, iso-C14)  (cytosol)
   Genes: PNI0010_RS10270
   MetaNetX MNXR28718

86. isotetradecanoyl-Phosphatidylglycerophosphate phosphohydrolase, EC 3.1.3.27
   Water + Phosphatidylglycerophosphate (12-methyltridecanoyl, iso-C14) -> Phosphatidylglycerol (12-methyltridecanoyl, iso-C14) + hydrogenphosphate  (cytosol)
   Genes: PNI0010_RS03990
   MetaNetX MNXR28724

87. isopentadecanoyl-glycerol-3-phosphate O-acyltransferase, EC 2.3.1.15
   Glycerol 3-phosphate + proton + fa3coa,Iso-C15:0 CoA Isopentadecanoyl-CoA -> 1-isopentadecanoyl-sn-glycerol 3-phosphate (13-methyl-tetradecanoyl, iso-C15) + Coenzyme A  (cytosol)
   Genes: PNI0010_RS11985 and PNI0010_RS04455
   MetaNetX MNXR28665

88. isopentadecanoyl-1-acylglycerol-3-phosphate O-acyltransferase, EC 2.3.1.51
   1-isopentadecanoyl-sn-glycerol 3-phosphate (13-methyl-tetradecanoyl, iso-C15) + fa3coa,Iso-C15:0 CoA Isopentadecanoyl-CoA -> Coenzyme A + proton + 1,2-diisopentadecanoyl-sn-glycerol 3-phosphate (13-methyl-tetradecanoyl, iso-C15)  (cytosol)
   Genes: PNI0010_RS08140
   MetaNetX MNXR28674

89. isopentadecanoyl-phosphatidate cytidylyltransferase, EC 2.7.7.41
   CTP + proton + 1,2-diisopentadecanoyl-sn-glycerol 3-phosphate (13-methyl-tetradecanoyl, iso-C15) -> CDP-1,2-diisopentadecanoylglycerol (13-methyl-tetradecanoyl, iso-C15) + Diphosphate  (cytosol)
   Genes: PNI0010_RS05485
   MetaNetX MNXR80504

90. isopentadecanoyl-CDPdiacylglycerolsn-glycerol-3-phosphate 3-phosphatidyltransferase, EC 2.7.8.5
   CDP-1,2-diisopentadecanoylglycerol (13-methyl-tetradecanoyl, iso-C15) + Glycerol 3-phosphate -> CMP + proton + Phosphatidylglycerophosphate (13-methyltetradecanoyl, iso-C15)  (cytosol)
   Genes: PNI0010_RS10270
   MetaNetX MNXR28719

91. isopentadecanoyl-Phosphatidylglycerophosphate phosphohydrolase, EC 3.1.3.27
   Water + Phosphatidylglycerophosphate (13-methyltetradecanoyl, iso-C15) -> Phosphatidylglycerol (13-methyltetradecanoyl, iso-C15) + hydrogenphosphate  (cytosol)
   Genes: PNI0010_RS03990
   MetaNetX MNXR28725

92. isohexadecanoyl-glycerol-3-phosphate O-acyltransferase, EC 2.3.1.15
   Glycerol 3-phosphate + proton + fa6coa,Iso-C16:0 CoA Isohexadecanoyl-CoA -> 1-isohexadecanoyl-sn-glycerol 3-phosphate (14-methyl-pentadecanoyl, iso-C16) + Coenzyme A  (cytosol)
   Genes: PNI0010_RS11985 and PNI0010_RS04455
   MetaNetX MNXR28667

93. isohexadecanoyl-1-acylglycerol-3-phosphate O-acyltransferase, EC 2.3.1.51
   1-isohexadecanoyl-sn-glycerol 3-phosphate (14-methyl-pentadecanoyl, iso-C16) + fa6coa,Iso-C16:0 CoA Isohexadecanoyl-CoA -> Coenzyme A + proton + 1,2-diisohexadecanoyl-sn-glycerol 3-phosphate (14-methyl-pentadecanoyl, iso-C16)  (cytosol)
   Genes: PNI0010_RS08140
   MetaNetX MNXR28676

94. isohexadecanoyl-phosphatidate cytidylyltransferase, EC 2.7.7.41
   CTP + proton + 1,2-diisohexadecanoyl-sn-glycerol 3-phosphate (14-methyl-pentadecanoyl, iso-C16) -> CDP-1,2-diisohexadecanoylglycerol (14-methyl-pentadecanoyl, iso-C16) + Diphosphate  (cytosol)
   Genes: PNI0010_RS05485
   MetaNetX MNXR80506

95. isohexadecanoyl-CDPdiacylglycerolsn-glycerol-3-phosphate 3-phosphatidyltransferase, EC 2.7.8.5
   CDP-1,2-diisohexadecanoylglycerol (14-methyl-pentadecanoyl, iso-C16) + Glycerol 3-phosphate -> CMP + proton + Phosphatidylglycerophosphate (14-methylpentadecanoyl, iso-C16)  (cytosol)
   Genes: PNI0010_RS10270
   MetaNetX MNXR28721

96. isohexadecanoyl-Phosphatidylglycerophosphate phosphohydrolase, EC 3.1.3.27
   Water + Phosphatidylglycerophosphate (14-methylpentadecanoyl, iso-C16) -> Phosphatidylglycerol (14-methylpentadecanoyl, iso-C16) + hydrogenphosphate  (cytosol)
   Genes: PNI0010_RS03990
   MetaNetX MNXR28727

97. isoheptadecanoyl-glycerol-3-phosphate O-acyltransferase, EC 2.3.1.15
   Glycerol 3-phosphate + fa11coa, Iso-C17:0 CoA Isoheptadecanoyl-CoA -> 1-isoheptadecanoyl-sn-glycerol 3-phosphate (15-methyl-hexadecanoyl, iso-C17) + Coenzyme A  (cytosol)
   Genes: PNI0010_RS04455 and PNI0010_RS11985
   MetaNetX MNXR28662

98. isoheptadecanoyl-1-acylglycerol-3-phosphate O-acyltransferase, EC 2.3.1.51
   1-isoheptadecanoyl-sn-glycerol 3-phosphate (15-methyl-hexadecanoyl, iso-C17) + fa11coa, Iso-C17:0 CoA Isoheptadecanoyl-CoA -> Coenzyme A + 1,2-diisoheptadecanoyl-sn-glycerol 3-phosphate (15-methyl-hexadecanoyl, iso-C17)  (cytosol)
   Genes: PNI0010_RS08140
   MetaNetX MNXR28672

99. isoheptadecanoyl-phosphatidate cytidylyltransferase, EC 2.7.7.41
   CTP + proton + 1,2-diisoheptadecanoyl-sn-glycerol 3-phosphate (15-methyl-hexadecanoyl, iso-C17) -> CDP-1,2-diisoheptadecanoylglycerol (15-methyl-hexadecanoyl, iso-C17) + Diphosphate  (cytosol)
   Genes: PNI0010_RS05485
   MetaNetX MNXR80501

100. isoheptadecanoyl-CDPdiacylglycerolsn-glycerol-3-phosphate 3-phosphatidyltransferase, EC 2.7.8.5
   CDP-1,2-diisoheptadecanoylglycerol (15-methyl-hexadecanoyl, iso-C17) + Glycerol 3-phosphate -> CMP + proton + Phosphatidylglycerophosphate (15-methyl-hexadecanoyl, iso-C17)  (cytosol)
   Genes: PNI0010_RS10270
   MetaNetX MNXR28716

101. isoheptadecanoyl-Phosphatidylglycerophosphate phosphohydrolase, EC 3.1.3.27
   Water + Phosphatidylglycerophosphate (15-methyl-hexadecanoyl, iso-C17) -> Phosphatidylglycerol (15-methyl-hexadecanoyl, iso-C17) + hydrogenphosphate  (cytosol)
   Genes: PNI0010_RS03990
   MetaNetX MNXR28722

102. isoheptadecanoyl-CDPdiacylglycerol-serine O-phosphatidyltransferase, EC 2.7.8.8
   CDP-1,2-diisoheptadecanoylglycerol (15-methyl-hexadecanoyl, iso-C17) + L-serine -> CMP + proton + Phosphatidylserine (15-methyl-hexadecanoyl, iso-C17)  (cytosol)
   MetaNetX MNXR28683

103. isoheptadecanoyl-phosphatidylserine decarboxylase, EC 4.1.1.65
   proton + Phosphatidylserine (15-methyl-hexadecanoyl, iso-C17) -> Carbon dioxide + Phosphatidylethanolamine (15-methyl-hexadecanoyl, iso-C17)  (cytosol)
   MetaNetX MNXR28689

104. isoheptadecanoyl-phosphatidic acid phosphatase, EC 3.1.3.4
   Water + 1,2-diisoheptadecanoyl-sn-glycerol 3-phosphate (15-methyl-hexadecanoyl, iso-C17) -> 1,2-Diisoheptadecanoyl-sn-glycerol + hydrogenphosphate  (cytosol)
   MetaNetX MNXR28695

105. isoheptadecanoyl-Diacylglycerol kinase, EC 2.7.1.107
   1,2-Diisoheptadecanoyl-sn-glycerol + ATP -> ADP + proton + 1,2-diisoheptadecanoyl-sn-glycerol 3-phosphate (15-methyl-hexadecanoyl, iso-C17)  (cytosol)
   Genes: PNI0010_RS12585
   MetaNetX MNXR28710

106. glycerol-3-phosphate cytidylyltransferase, EC 2.7.7.39
   CTP + Glycerol 3-phosphate + proton -> CDPglycerol + Diphosphate  (cytosol)
   MetaNetX MNXR99874

107. Glycerol-3-Phosphate Dehydrogenase (NAD), EC 1.1.1.94
   Glycerol 3-phosphate + Nicotinamide adenine dinucleotide <-> Dihydroxyacetone phosphate + proton + Nicotinamide adenine dinucleotide - reduced  (cytosol)
   Genes: PNI0010_RS09645
   MetaNetX MNXR2438

108. glycerol-3-phosphate dehydrogenase (NADP), EC 1.1.1.94
   Glycerol 3-phosphate + Nicotinamide adenine dinucleotide phosphate -> Dihydroxyacetone phosphate + proton + Nicotinamide adenine dinucleotide phosphate - reduced  (cytosol)
   Genes: PNI0010_RS09645
   Rhea 11099; KEGG R00844; MetaNetX MNXR99877

109. glycerol 3 phosphate oxidase, EC 1.1.3.21
   Glycerol 3-phosphate + O2 -> Dihydroxyacetone phosphate + Hydrogen peroxide  (cytosol)
   Genes: PNI0010_RS10095
   MetaNetX MNXR14674

110. apolipoprotein N acyl transferase, EC 2.3.1.-
   Acetyl-CoA + Water + 2,3,4,5-Tetrahydrodipicolinate <-> N Acetyl L 2 amino 6 oxopimelate + Coenzyme A  (cytosol)
   Genes: 1159092.3.262.peg
   MetaNetX MNXR7835

111. diacylglycerol kinase (n-C12:0), EC 2.7.1.107
   1,2-Diacyl-sn-glycerol (didodecanoyl, n-C12:0) + ATP -> ADP + proton + 1,2-didodecanoyl-sn-glycerol 3-phosphate  (cytosol)
   Genes: PNI0010_RS12585
   MetaNetX MNXR94179

112. diacylglycerol kinase (n-C14:0), EC 2.7.1.107
   1,2-Diacyl-sn-glycerol (ditetradecanoyl, n-C14:0) + ATP -> ADP + proton + 1,2-ditetradecanoyl-sn-glycerol 3-phosphate  (cytosol)
   Genes: PNI0010_RS12585
   MetaNetX MNXR94180

113. diacylglycerol kinase (n-C14:1), EC 2.7.1.107
   1,2-Diacyl-sn-glycerol (ditetradec-7-enoyl, n-C14:1) + ATP -> ADP + proton + 1,2-ditetradec-7-enoyl-sn-glycerol 3-phosphate  (cytosol)
   Genes: PNI0010_RS12585
   MetaNetX MNXR94181

114. diacylglycerol kinase (n-C16:0), EC 2.7.1.107
   1,2-Diacyl-sn-glycerol (dihexadecanoyl, n-C16:0) + ATP -> ADP + proton + 1,2-dihexadecanoyl-sn-glycerol 3-phosphate  (cytosol)
   Genes: PNI0010_RS12585
   MetaNetX MNXR82117

115. diacylglycerol kinase (n-C16:1), EC 2.7.1.107
   1,2-Diacyl-sn-glycerol (dihexadec-9-enoyl, n-C16:1) + ATP -> ADP + proton + 1,2-dihexadec-9-enoyl-sn-glycerol 3-phosphate  (cytosol)
   Genes: PNI0010_RS12585
   MetaNetX MNXR94182

116. diacylglycerol kinase (n-C18:1), EC 2.7.1.107
   1,2-Diacyl-sn-glycerol (dioctadec-11-enoyl, n-C18:1) + ATP -> ADP + proton + 1,2-dioctadec-11-enoyl-sn-glycerol 3-phosphate  (cytosol)
   Genes: PNI0010_RS12585
   MetaNetX MNXR94184

117. Glycerophosphodiester Phosphodiesterase (Glycerophosphocholine), EC 3.1.4.2, 3.1.4.46
   sn-Glycero-3-phosphocholine + Water -> Choline + Glycerol 3-phosphate + proton  (cytosol)
   Genes: PNI0010_RS12715
   Rhea 16064; KEGG R01030; MetaNetX MNXR100410

118. Glycerophosphodiester phosphodiesterase (Glycerophosphoethanolamine), EC 3.1.4.46
   sn-Glycero-3-phosphoethanolamine + Water -> Ethanolamine + Glycerol 3-phosphate + proton  (cytosol)
   Genes: PNI0010_RS12715
   MetaNetX MNXR2803

119. Glycerophosphodiester phosphodiesterase (Glycerophosphoglycerol), EC 3.1.4.46
   Glycerophosphoglycerol + Water -> Glycerol 3-phosphate + Glycerol + proton  (cytosol)
   Genes: PNI0010_RS12715
   MetaNetX MNXR69183

120. anteisopentadecanoyl-Diacylglycerol kinase, EC 2.7.1.107
   1,2-Dianteisopentadecanoyl-sn-glycerol + ATP -> ADP + proton + 1,2-dianteisopentadecanoyl-sn-glycerol 3-phosphate (12-methyl-tetradecanoyl, anteiso-C15)  (cytosol)
   Genes: PNI0010_RS12585
   MetaNetX MNXR28714

121. isohexadecanoyl-Diacylglycerol kinase, EC 2.7.1.107
   1,2-Diisohexadecanoyl-sn-glycerol + ATP -> ADP + proton + 1,2-diisohexadecanoyl-sn-glycerol 3-phosphate (14-methyl-pentadecanoyl, iso-C16)  (cytosol)
   Genes: PNI0010_RS12585
   MetaNetX MNXR28715

122. isopentadecanoyl-Diacylglycerol kinase, EC 2.7.1.107
   1,2-Diisopentadecanoyl-sn-glycerol + ATP -> ADP + proton + 1,2-diisopentadecanoyl-sn-glycerol 3-phosphate (13-methyl-tetradecanoyl, iso-C15)  (cytosol)
   Genes: PNI0010_RS12585
   MetaNetX MNXR28713

123. isotetradecanoyl-Diacylglycerol kinase, EC 2.7.1.107
   1,2-Diisotetradecanoyl-sn-glycerol + ATP -> ADP + proton + 1,2-diisotetradecanoyl-sn-glycerol 3-phosphate (12-methyl-tridecanoyl, iso-C14)  (cytosol)
   Genes: PNI0010_RS12585
   MetaNetX MNXR28712